Pathway: Glycine, serine and threonine metabolism - Paenibacillus sp. JNUCC32
KEGG pathway pajn00260
Organism: Paenibacillus sp. JNUCC32 (Prokaryotes > Bacteria > Bacilli > Paenibacillus)
The steps and any description are KEGG's general ones. This genome's genes are matched to them by orthology.
Only part of this genome's gene assignments is listed here.
Class: Metabolism > Amino acid metabolism

Serine is derived from 3-phospho-D-glycerate, an intermediate of glycolysis, and glycine is derived from serine. Threonine is an essential amino acid, which animals cannot synthesize. In bacteria and plants, threonine is derived from aspartate.

Ectoine biosynthesis, aspartate => ectoine (module M00033, complete in this genome):
1) L-Aspartate => 4-Phospho-L-aspartate. Reaction R00480.
2) 4-Phospho-L-aspartate => L-Aspartate 4-semialdehyde. L-Aspartate 4-semialdehyde + Orthophosphate + NADP+ <=> 4-Phospho-L-aspartate + NADPH + H+ (R02291, EC 1.2.1.11). Catalysed by aspartate-semialdehyde dehydrogenase: asd (JNUCC32_11805).
3) L-Aspartate 4-semialdehyde => L-2,4-Diaminobutanoate. L-Glutamate + L-Aspartate 4-semialdehyde <=> 2-Oxoglutarate + L-2,4-Diaminobutanoate (R06977, EC 2.6.1.76). Catalysed by diaminobutyrate-2-oxoglutarate transaminase: ectB (JNUCC32_28580).
4) L-2,4-Diaminobutanoate => N(gamma)-Acetyldiaminobutyrate. L-2,4-Diaminobutanoate + Acetyl-CoA <=> N(gamma)-Acetyldiaminobutyrate + CoA (R06978, EC 2.3.1.178). Catalysed by L-2,4-diaminobutyric acid acetyltransferase: ectA (JNUCC32_28575).
5) N(gamma)-Acetyldiaminobutyrate => Ectoine. N(gamma)-Acetyldiaminobutyrate <=> H2O + Ectoine (R06979, EC 4.2.1.108). Catalysed by L-ectoine synthase: JNUCC32_28585.

Glycine cleavage system (module M00621, partly present):
1) Glycine + Lipoylprotein <=> [Protein]-S8-aminomethyldihydrolipoyllysine + CO2 (R03425, EC 1.4.4.2). Catalysed by glycine cleavage system P protein (glycine dehydrogenase) subunit 1: gcvPA (JNUCC32_07630).
2) [Protein]-S8-aminomethyldihydrolipoyllysine + Tetrahydrofolate <=> Dihydrolipoylprotein + 5,10-Methylenetetrahydrofolate + Ammonia (R04125, EC 2.1.2.10). Catalysed by glycine cleavage system T protein (aminomethyltransferase): gcvT (JNUCC32_07635).
3) Dihydrolipoylprotein => Lipoylprotein. Dihydrolipoylprotein + NAD+ <=> Lipoylprotein + NADH + H+ (R03815, EC 1.8.1.4). Catalysed by dihydrolipoyl dehydrogenase: lpdA (JNUCC32_13095), lpdA (JNUCC32_14740).
4) From the substrate of step 2: Glycine + Tetrahydrofolate => Ammonia + 5,10-Methylenetetrahydrofolate. Glycine + Tetrahydrofolate + NAD+ <=> 5,10-Methylenetetrahydrofolate + Ammonia + CO2 + NADH + H+ (R01221, EC 1.4.1.27). Catalysed by glycine cleavage system P protein (glycine dehydrogenase) subunit 1: gcvPA; dihydrolipoyl dehydrogenase: lpdA; glycine cleavage system T protein (aminomethyltransferase): gcvT; glycine cleavage system H protein: gcvH (JNUCC32_07640).

Further reactions:
L-Homoserine => O-Phospho-L-homoserine. ATP + L-Homoserine <=> ADP + O-Phospho-L-homoserine (R01771, EC 2.7.1.39). Catalysed by homoserine kinase: JNUCC32_17665.
L-Serine => Pyruvate. L-Serine <=> Pyruvate + Ammonia (R00220, EC 4.3.1.19). Catalysed by threonine dehydratase: ilvA (JNUCC32_20460).
3-Phosphonooxypyruvate <=> O-Phospho-L-serine. O-Phospho-L-serine + 2-Oxoglutarate <=> 3-Phosphonooxypyruvate + L-Glutamate (R04173, EC 2.6.1.52). Catalysed by phosphoserine aminotransferase: serC (JNUCC32_00600).
L-Threonine => 2-Oxobutanoate. L-Threonine <=> 2-Oxobutanoate + Ammonia (R00996, EC 4.3.1.19). Catalysed by threonine dehydratase: ilvA.
L-Serine => Phosphatidylserine. CDP-diacylglycerol + L-Serine <=> CMP + Phosphatidylserine (R01800, EC 2.7.8.8). Catalysed by CDP-diacylglycerol---serine O-phosphatidyltransferase: pssA (JNUCC32_27935).
L-Serine => L-Tryptophan. L-Serine + Indoleglycerol phosphate <=> L-Tryptophan + D-Glyceraldehyde 3-phosphate + H2O (R02722, EC 4.2.1.20). Catalysed by tryptophan synthase alpha chain: JNUCC32_14300.
2-Phospho-D-glycerate <=> 3-Phospho-D-glycerate (R01518, EC 5.4.2.11). Catalysed by 2,3-bisphosphoglycerate-dependent phosphoglycerate mutase: JNUCC32_04365.

Modules complete in this genome:
Ectoine biosynthesis, aspartate => ectoine (M00033)
